# Terpenoid backbone biosynthesis - Rheinheimera sp. F8
KEGG pathway rhei00900
Organism: Rheinheimera sp. F8 (Prokaryotes > Bacteria > other Gammaproteobacteria > Rheinheimera)
Projected from a reference pathway through KEGG orthologs, so not all of it need apply to this organism.
Class: Metabolism > Metabolism of terpenoids and polyketides

[C5 isoprenoid biosynthesis, non-mevalonate pathway (module M00096, partly present)]
1) D-Glyceraldehyde 3-phosphate + Pyruvate <=> 1-Deoxy-D-xylulose 5-phosphate. Pyruvate + D-Glyceraldehyde 3-phosphate <=> 1-Deoxy-D-xylulose 5-phosphate + CO2 (R05636, EC 2.2.1.7). Catalysed by 1-deoxy-D-xylulose-5-phosphate synthase: ATY27_04420, ATY27_12520.
2) 1-Deoxy-D-xylulose 5-phosphate => 2-C-Methyl-D-erythritol 4-phosphate. 2-C-Methyl-D-erythritol 4-phosphate + NADP+ <=> 1-Deoxy-D-xylulose 5-phosphate + NADPH + H+ (R05688, EC 1.1.1.267). Catalysed by 1-deoxy-D-xylulose-5-phosphate reductoisomerase: ATY27_01285.
3) 2-C-Methyl-D-erythritol 4-phosphate => 4-(Cytidine 5'-diphospho)-2-C-methyl-D-erythritol. 2-C-Methyl-D-erythritol 4-phosphate + CTP <=> 4-(Cytidine 5'-diphospho)-2-C-methyl-D-erythritol + Diphosphate (R05633, EC 2.7.7.60). Catalysed by 2-C-methyl-D-erythritol 4-phosphate cytidylyltransferase: ATY27_15940.
4) 4-(Cytidine 5'-diphospho)-2-C-methyl-D-erythritol => 2-Phospho-4-(cytidine 5'-diphospho)-2-C-methyl-D-erythritol. 4-(Cytidine 5'-diphospho)-2-C-methyl-D-erythritol + ATP <=> 2-Phospho-4-(cytidine 5'-diphospho)-2-C-methyl-D-erythritol + ADP (R05634, EC 2.7.1.148). Catalysed by 4-diphosphocytidyl-2-C-methyl-D-erythritol kinase: ATY27_10060, ATY27_19595.
5) 2-Phospho-4-(cytidine 5'-diphospho)-2-C-methyl-D-erythritol => 2-C-Methyl-D-erythritol 2,4-cyclodiphosphate. 2-Phospho-4-(cytidine 5'-diphospho)-2-C-methyl-D-erythritol <=> 2-C-Methyl-D-erythritol 2,4-cyclodiphosphate + CMP (R05637, EC 4.6.1.12). Catalysed by 2-C-methyl-D-erythritol 2,4-cyclodiphosphate synthase: ispF (ATY27_15935).
6) 2-C-Methyl-D-erythritol 2,4-cyclodiphosphate => 1-Hydroxy-2-methyl-2-butenyl 4-diphosphate. 2-C-Methyl-D-erythritol 2,4-cyclodiphosphate + 2 Reduced ferredoxin <=> 1-Hydroxy-2-methyl-2-butenyl 4-diphosphate + H2O + 2 Oxidized ferredoxin (R08689, EC 1.17.7.1). Catalysed by (E)-4-hydroxy-3-methylbut-2-enyl-diphosphate synthase: ATY27_16745. Alternatively: 1-Hydroxy-2-methyl-2-butenyl 4-diphosphate + H2O + Oxidized flavodoxin <=> 2-C-Methyl-D-erythritol 2,4-cyclodiphosphate + Reduced flavodoxin (R10859, EC 1.17.7.3). Catalysed by (E)-4-hydroxy-3-methylbut-2-enyl-diphosphate synthase: ATY27_16745.
7) 1-Hydroxy-2-methyl-2-butenyl 4-diphosphate => Isopentenyl diphosphate. 1-Hydroxy-2-methyl-2-butenyl 4-diphosphate + 2 Reduced ferredoxin + 2 H+ <=> Isopentenyl diphosphate + 2 Oxidized ferredoxin + H2O (R05884, EC 1.17.7.4). Catalysed by 4-hydroxy-3-methylbut-2-en-1-yl diphosphate reductase: ispH (ATY27_16560).
8) Isopentenyl diphosphate <=> Dimethylallyl diphosphate. Reaction R01123. No gene is listed for this step.

[C10-C20 isoprenoid biosynthesis, bacteria (module M00364, partly present)]
1) Dimethylallyl diphosphate + Isopentenyl diphosphate => Geranyl diphosphate. Dimethylallyl diphosphate + Isopentenyl diphosphate <=> Diphosphate + Geranyl diphosphate (R01658, EC 2.5.1.1). Catalysed by farnesyl diphosphate synthase: ATY27_04415, ATY27_12525.
2) Geranyl diphosphate + Isopentenyl diphosphate => trans,trans-Farnesyl diphosphate. Geranyl diphosphate + Isopentenyl diphosphate <=> Diphosphate + trans,trans-Farnesyl diphosphate (R02003, EC 2.5.1.10). Catalysed by farnesyl diphosphate synthase: ATY27_04415, ATY27_12525.
3) trans,trans-Farnesyl diphosphate + Isopentenyl diphosphate => Geranylgeranyl diphosphate. Reaction R02061. No gene is listed for this step.

[Further reactions]
* Acetyl-CoA <=> Acetoacetyl-CoA. 2 Acetyl-CoA <=> CoA + Acetoacetyl-CoA (R00238, EC 2.3.1.9). Catalysed by acetyl-CoA C-acetyltransferase: ATY27_13585, ATY27_14080.
* trans-Anhydromevalonate 5-phosphate => Isopentenyl phosphate. trans-Anhydromevalonate 5-phosphate <=> Isopentenyl phosphate + CO2 (R12895, EC 4.1.1.126). Catalysed by flavin prenyltransferase: ATY27_09935.
* 1-Hydroxy-2-methyl-2-butenyl 4-diphosphate => Dimethylallyl diphosphate. Dimethylallyl diphosphate + 2 Oxidized ferredoxin + H2O <=> 1-Hydroxy-2-methyl-2-butenyl 4-diphosphate + 2 Reduced ferredoxin + 2 H+ (R08210, EC 1.17.7.4). Catalysed by 4-hydroxy-3-methylbut-2-en-1-yl diphosphate reductase: ispH.
* trans,trans-Farnesyl diphosphate => di-trans,poly-cis-Undecaprenyl diphosphate. trans,trans-Farnesyl diphosphate + 8 Isopentenyl diphosphate <=> di-trans,poly-cis-Undecaprenyl diphosphate + 8 Diphosphate (R06447, EC 2.5.1.31). Catalysed by undecaprenyl diphosphate synthase: ATY27_01295.
* trans,trans-Farnesyl diphosphate => all-trans-Octaprenyl diphosphate. trans,trans-Farnesyl diphosphate + 5 Isopentenyl diphosphate <=> all-trans-Octaprenyl diphosphate + 5 Diphosphate (R09248, EC 2.5.1.90). Catalysed by octaprenyl-diphosphate synthase: ATY27_06600, ATY27_18260.
